One subsystem of 1262954.0 (lanl/friendlyNets), a genome-scale metabolic model of Ruminococcus sp. CAG:330: 11 reactions and 14 genes.
The model file names no subsystems; reactions are grouped by the subsystem or pathway that their identifiers have in BiGG, VMH, KEGG or MetaCyc, so a group may be only a fragment of its pathway.

1. ATP:D-tagatose-6-phosphate 1-phosphotransferase, EC 2.7.1.11, 2.7.1.144, 2.7.1.56
   D-Tagatose 6-phosphate + ATP -> D-Tagatose 1,6-biphosphate + ADP + H+  (cytosol)
   Genes: CDE12058.1 or CDE12322.1

2. UDPglucose 4-epimerase, EC 5.1.3.2
   UDP-glucose <-> UDP-galactose  (cytosol)
   Genes: CDE13417.1 or CDE13692.1 or CDE12957.1

3. UDPglucose:alpha-D-galactose-1-phosphate uridylyltransferase, EC 2.7.7.12
   UDP-glucose + D-Galactose 1-phosphate <-> UDP-galactose + Glucose-1-phosphate  (cytosol)
   Genes: CDE13693.1 or CDE13416.1

4. Protein-N(pai)-phosphohistidine:sugar N(pai)-phosphotransferase, EC 2.7.1.69
   Dulcose + Protein N-pros-phosphohistidine <-> Protein histidine + Galactitol 1-phosphate  (cytosol)
   Genes: CDE13063.1 or CDE13063.1 or CDE13063.1

5. a-galactosidase (stachyose), EC 3.2.1.22
   Stachyose + H2O -> Galactose + Melitose  (cytosol)
   Genes: CDE13690.1

6. melibiose galactohydrolase, EC 3.2.1.22
   H2O + Melibiose <-> D-Glucose + Galactose  (cytosol)
   Genes: CDE13690.1

7. ATP:D-galactose 1-phosphotransferase, EC 2.7.1.6
   ATP + Galactose -> ADP + H+ + D-Galactose 1-phosphate  (cytosol)
   Genes: CDE13691.1 or CDE12956.1 or CDE13419.1

8. UTP:alpha-D-galactose-1-phosphate uridylyltransferase, EC 2.7.7.10
   D-Galactose 1-phosphate + UTP -> PPi + UDP-galactose  (cytosol)
   Genes: CDE13693.1 or CDE13416.1

9. Raffinose galactohydrolase, EC 3.2.1.22
   Melitose + H2O -> Sucrose + Galactose  (cytosol)
   Genes: CDE13690.1

10. sucrose glucohydrolase, EC 3.2.1.10, 3.2.1.20, 3.2.1.48
   Sucrose + H2O -> D-Glucose + D-Fructose  (cytosol)
   Genes: CDE12065.1 or CDE13379.1

11. rxn03838, EC 3.2.1.22
   Manninotriose + H2O -> Galactose + Melibiose  (cytosol)
   Genes: CDE13690.1

Genes: CDE12058.1, CDE12322.1, CDE13417.1, CDE13692.1, CDE12957.1, CDE12065.1, CDE13379.1, CDE13063.1, CDE13690.1, CDE13693.1, CDE13416.1, CDE13691.1, CDE12956.1, CDE13419.1

Subsystem: Galactose metabolism